Pathway: Microbial metabolism in diverse environments - Dickeya fangzhongdai DSM 101947 (part 2 of 2)
KEGG pathway dfn01120
Organism: Dickeya fangzhongdai DSM 101947 (Prokaryotes > Bacteria > Enterobacteria > Dickeya)
Derived from the reference map by orthology, which does not show that the pathway is active here.

[Further reactions]
* Precorrin 2 <=> Sirohydrochlorin. Precorrin 2 + NAD+ <=> Sirohydrochlorin + NADH + H+ (R03947, EC 1.3.1.76). Catalysed by uroporphyrin-III C-methyltransferase / precorrin-2 dehydrogenase / sirohydrochlorin ferrochelatase: cobA.
* Isocitrate <=> Glyoxylate. Isocitrate <=> Succinate + Glyoxylate (R00479, EC 4.1.3.1). Catalysed by isocitrate/methylisocitrate lyase: CVE23_20020.
* 3-Phospho-D-glycerate <=> 3-Phosphonooxypyruvate. 3-Phospho-D-glycerate + NAD+ <=> 3-Phosphonooxypyruvate + NADH + H+ (R01513, EC 1.1.1.95). Catalysed by D-3-phosphoglycerate dehydrogenase / 2-oxoglutarate reductase: CVE23_05280, CVE23_19330.
* Glycerone phosphate <=> Methylglyoxal. Glycerone phosphate <=> Methylglyoxal + Orthophosphate (R01016, EC 4.2.3.3). Catalysed by methylglyoxal synthase: CVE23_15955.
* D-Ribose 5-phosphate <=> 5-Phospho-alpha-D-ribose 1-diphosphate. ATP + D-Ribose 5-phosphate <=> AMP + 5-Phospho-alpha-D-ribose 1-diphosphate (R01049, EC 2.7.6.1). Catalysed by ribose-phosphate pyrophosphokinase: CVE23_11535.
* D-Lysine <=> 6-Amino-2-oxohexanoate. D-Lysine + 2-Oxo acid <=> 6-Amino-2-oxohexanoate + D-Amino acid (R02851, EC 2.6.1.21). Catalysed by D-alanine transaminase: CVE23_07620, CVE23_15250.
* L-Serine <=> O-Acetyl-L-serine. L-Serine + Acetyl-CoA <=> O-Acetyl-L-serine + CoA (R00586, EC 2.3.1.30). Catalysed by serine O-acetyltransferase: CVE23_00915.
* Hydrogen sulfide + O-Acetyl-L-serine <=> Acetate + L-Cysteine. O-Acetyl-L-serine + Hydrogen sulfide <=> L-Cysteine + Acetate (R00897, EC 2.5.1.47). Catalysed by cysteine synthase: cysK (CVE23_04640), CVE23_06040.
* L-Serine <=> 5,10-Methylenetetrahydromethanopterin. L-Serine + 5,6,7,8-Tetrahydromethanopterin <=> 5,10-Methylenetetrahydromethanopterin + Glycine + H2O (R09099, EC 2.1.2.1). Catalysed by glycine hydroxymethyltransferase: CVE23_16435.
* 2-Phospho-D-glycerate <=> 3-Phospho-D-glycerate (R01518, EC 5.4.2.11). Catalysed by 2,3-bisphosphoglycerate-dependent phosphoglycerate mutase: CVE23_06990; 2,3-bisphosphoglycerate-dependent phosphoglycerate mutase: CVE23_19290.
* alpha-D-Glucose 6-phosphate <=> beta-D-Fructose 6-phosphate (R02740, EC 5.3.1.9). Catalysed by glucose-6-phosphate isomerase: CVE23_19970.
* 4-Hydroxybenzoate <=> Phenol. 4-Hydroxybenzoate <=> Phenol + CO2 (R01238, EC 4.1.1.61). Catalysed by flavin prenyltransferase: CVE23_14855.
* Formate <=> CO2. Formate + NAD+ <=> H+ + CO2 + NADH (R00519, EC 1.17.1.9). Catalysed by formate dehydrogenase major subunit: fdnG (CVE23_14600); formate dehydrogenase iron-sulfur subunit: fdxH (CVE23_14595); formate dehydrogenase subunit gamma: CVE23_14590.
* S-(Hydroxymethyl)glutathione <=> S-Formylglutathione. S-(Hydroxymethyl)glutathione + NAD+ <=> S-Formylglutathione + NADH + H+ (R06983, EC 1.1.1.284). Catalysed by S-(hydroxymethyl)glutathione dehydrogenase / alcohol dehydrogenase: CVE23_09720.
* S-Formylglutathione <=> Formate. S-Formylglutathione + H2O <=> Formate + Glutathione (R00527, EC 3.1.2.12). Catalysed by S-formylglutathione hydrolase: fghA (CVE23_09715).
* D-Gluconic acid <=> 6-Phospho-D-gluconate. ATP + D-Gluconic acid <=> ADP + 6-Phospho-D-gluconate (R01737, EC 2.7.1.12). Catalysed by gluconokinase: idnK (CVE23_20750).
* D-Gluconic acid <=> 2-Keto-D-gluconic acid. D-Gluconic acid + NADP+ <=> 2-Keto-D-gluconic acid + NADPH + H+ (R01739, EC 1.1.1.215). Catalysed by glyoxylate/hydroxypyruvate/2-ketogluconate reductase: CVE23_00240.
* 2-Dehydro-3-deoxy-D-gluconate <=> (4S)-4,6-Dihydroxy-2,5-dioxohexanoate. 2-Dehydro-3-deoxy-D-gluconate + NAD+ <=> (4S)-4,6-Dihydroxy-2,5-dioxohexanoate + NADH + H+ (R01542, EC 1.1.1.127). Catalysed by 2-dehydro-3-deoxy-D-gluconate 5-dehydrogenase: kduD (CVE23_11920).
* L-Aspartate 4-semialdehyde <=> (2S,4S)-4-Hydroxy-2,3,4,5-tetrahydrodipicolinate. L-Aspartate 4-semialdehyde + Pyruvate <=> (2S,4S)-4-Hydroxy-2,3,4,5-tetrahydrodipicolinate + H2O (R10147, EC 4.3.3.7). Catalysed by 4-hydroxy-tetrahydrodipicolinate synthase: CVE23_06455, CVE23_08715, CVE23_18665, CVE23_20660, CVE23_21815.
* 3-Hydroxypimeloyl-CoA <=> 3-Oxopimeloyl-CoA. 3-Hydroxypimeloyl-CoA + NAD+ <=> 3-Oxopimeloyl-CoA + NADH + H+ (R05305, EC 1.1.1.35). Catalysed by 3-hydroxyacyl-CoA dehydrogenase / enoyl-CoA hydratase / 3-hydroxybutyryl-CoA epimerase: CVE23_15005; 3-hydroxyacyl-CoA dehydrogenase / enoyl-CoA hydratase / 3-hydroxybutyryl-CoA epimerase / enoyl-CoA isomerase: CVE23_01060.
* 3-Oxopimeloyl-CoA <=> Glutaryl-CoA. 3-Oxopimeloyl-CoA + CoA <=> Glutaryl-CoA + Acetyl-CoA (R05586, EC 2.3.1.16). Catalysed by acetyl-CoA acyltransferase: CVE23_01055, CVE23_15010.
* 5-Hydroxyisourate <=> 5-Hydroxy-2-oxo-4-ureido-2,5-dihydro-1H-imidazole-5-carboxylate. 5-Hydroxyisourate + H2O <=> 5-Hydroxy-2-oxo-4-ureido-2,5-dihydro-1H-imidazole-5-carboxylate (R06601, EC 3.5.2.17). Catalysed by 5-hydroxyisourate hydrolase: uraH (CVE23_02675).
* 5-Hydroxy-2-oxo-4-ureido-2,5-dihydro-1H-imidazole-5-carboxylate <=> (S)-Allantoin. 5-Hydroxy-2-oxo-4-ureido-2,5-dihydro-1H-imidazole-5-carboxylate <=> (S)-Allantoin + CO2 (R06604, EC 4.1.1.97). Catalysed by 2-oxo-4-hydroxy-4-carboxy-5-ureidoimidazoline decarboxylase: uraD (CVE23_02680).
* (S)-Allantoin <=> Allantoate. (S)-Allantoin + H2O <=> Allantoate (R02425, EC 3.5.2.5). Catalysed by allantoinase: CVE23_17440.
* Ammonia <=> L-Glutamine. ATP + L-Glutamate + Ammonia <=> ADP + Orthophosphate + L-Glutamine (R00253, EC 6.3.1.2). Catalysed by glutamine synthetase: glnA (CVE23_22105).
* Allantoate <=> (S)-Ureidoglycine. Allantoate + H2O <=> (S)-Ureidoglycine + Ammonia + CO2 (R02423, EC 3.5.3.9). Catalysed by allantoate deiminase: CVE23_17385.
* (S)-Allantoin <=> (R)(-)-Allantoin (R03925, EC 5.1.99.3). Catalysed by allantoin racemase: CVE23_17445.
* Urate <=> 5-Hydroxyisourate. Urate + NADH + H+ + Oxygen <=> 5-Hydroxyisourate + NAD+ + H2O (R09514, EC 1.14.13.113). Catalysed by FAD-dependent urate hydroxylase: CVE23_02700.
* 3'-Phosphoadenylyl sulfate <=> Adenylyl sulfate. 3'-Phosphoadenylyl sulfate + H2O <=> Adenylyl sulfate + Orthophosphate (R00508, EC 3.1.3.7). Catalysed by 3'(2'), 5'-bisphosphate nucleotidase: CVE23_17920.
* O-Succinyl-L-homoserine + Hydrogen sulfide <=> L-Homocysteine + Succinate (R01288, EC 2.5.1.48). Catalysed by cystathionine gamma-synthase: CVE23_21240.
* Nitrogen <=> Ammonia. 16 ATP + Nitrogen + 8 Reduced ferredoxin + 8 H+ + 16 H2O <=> 16 Orthophosphate + 16 ADP + 8 Oxidized ferredoxin + 2 Ammonia + Hydrogen (R05185, EC 1.18.6.1). Catalysed by nitrogenase molybdenum-iron protein alpha chain: nifD; nitrogenase iron protein NifH: nifH; nitrogenase molybdenum-iron protein beta chain: nifK.
* Thiosulfate <=> Sulfite. Thiosulfate + Cyanide ion <=> Sulfite + Thiocyanate (R01931, EC 2.8.1.1). Catalysed by thiosulfate/3-mercaptopyruvate sulfurtransferase: CVE23_16330; thiosulfate sulfurtransferase: CVE23_20675.
* D-Glucose 1-phosphate <=> UDP-glucose. UTP + D-Glucose 1-phosphate <=> Diphosphate + UDP-glucose (R00289, EC 2.7.7.9). Catalysed by UTP--glucose-1-phosphate uridylyltransferase: CVE23_07225, galU (CVE23_10890).
* UDP-glucose <=> UDP-glucuronate. UDP-glucose + H2O + 2 NAD+ <=> UDP-glucuronate + 2 NADH + 2 H+ (R00286, EC 1.1.1.22). Catalysed by UDPglucose 6-dehydrogenase: CVE23_07220.
* O-Phospho-L-serine <=> L-Serine. O-Phospho-L-serine + H2O <=> L-Serine + Orthophosphate (R00582, EC 3.1.3.3). Catalysed by phosphoserine phosphatase: serB (CVE23_02545).
* (R)-Lactate <=> Pyruvate. (R)-Lactate + NAD+ <=> Pyruvate + NADH + H+ (R00704, EC 1.1.1.28). Catalysed by D-lactate dehydrogenase: CVE23_12930.
* Ethanol <=> Acetaldehyde. Ethanol + NADP+ <=> Acetaldehyde + NADPH + H+ (R00746, EC 1.1.1.2). Catalysed by alcohol dehydrogenase (NADP+): CVE23_01410.
* Ethanol <=> Acetaldehyde. Ethanol + NAD+ <=> Acetaldehyde + NADH + H+ (R00754, EC 1.1.1.1). Catalysed by S-(hydroxymethyl)glutathione dehydrogenase / alcohol dehydrogenase: CVE23_09720; acetaldehyde dehydrogenase / alcohol dehydrogenase: CVE23_10905; alcohol dehydrogenase: CVE23_12525.
* D-Fructose 1-phosphate <=> Glycerone phosphate. D-Fructose 1-phosphate <=> Glycerone phosphate + D-Glyceraldehyde (R02568, EC 4.1.2.13). Catalysed by fructose-bisphosphate aldolase, class II: CVE23_19360.
* D-Glucose 1-phosphate <=> alpha-D-Glucose. D-Glucose 1-phosphate + H2O <=> alpha-D-Glucose + Orthophosphate (R00947, EC 3.1.3.10). Catalysed by glucose-1-phosphatase: CVE23_22095.
* alpha-D-Glucose <=> beta-D-Glucose (R01602, EC 5.1.3.3). Catalysed by aldose 1-epimerase: galM (CVE23_07020).
* beta-D-Glucose <=> beta-D-Glucose 6-phosphate. ATP + beta-D-Glucose <=> ADP + beta-D-Glucose 6-phosphate (R01600, EC 2.7.1.2). Catalysed by glucokinase: CVE23_00185.
* alpha-D-Glucose <=> alpha-D-Glucose 6-phosphate. ATP + alpha-D-Glucose <=> ADP + alpha-D-Glucose 6-phosphate (R01786, EC 2.7.1.2). Catalysed by glucokinase: CVE23_00185.
* D-Glucose 1-phosphate <=> alpha-D-Glucose 6-phosphate (R00959, EC 5.4.2.2). Catalysed by phosphoglucomutase: CVE23_06765.
* Butanal <=> Butanoyl-CoA. Butanal + CoA + NAD+ <=> Butanoyl-CoA + NADH + H+ (R01172, EC 1.2.1.10). Catalysed by acetaldehyde dehydrogenase / alcohol dehydrogenase: CVE23_10905.
* Butanoyl-CoA <=> Crotonoyl-CoA. Butanoyl-CoA + NAD+ <=> Crotonoyl-CoA + NADH + H+ (R01171, EC 1.3.1.44). Catalysed by enoyl-[acyl-carrier protein] reductase / trans-2-enoyl-CoA reductase (NAD+): CVE23_16190.
* myo-Inositol <=> 2,4,6/3,5-Pentahydroxycyclohexanone. myo-Inositol + NAD+ <=> 2,4,6/3,5-Pentahydroxycyclohexanone + NADH + H+ (R01183, EC 1.1.1.18). Catalysed by myo-inositol 2-dehydrogenase / D-chiro-inositol 1-dehydrogenase: iolG (CVE23_04270).
* 2,4,6/3,5-Pentahydroxycyclohexanone <=> 3D-3,5/4-Trihydroxycyclohexane-1,2-dione. 2,4,6/3,5-Pentahydroxycyclohexanone <=> 3D-3,5/4-Trihydroxycyclohexane-1,2-dione + H2O (R02782, EC 4.2.1.44). Catalysed by inosose dehydratase: iolE (CVE23_04305).
* 3D-3,5/4-Trihydroxycyclohexane-1,2-dione <=> 5-Deoxy-D-glucuronate. 3D-3,5/4-Trihydroxycyclohexane-1,2-dione + H2O <=> 5-Deoxy-D-glucuronate (R08603, EC 3.7.1.22). Catalysed by 3D-(3,5/4)-trihydroxycyclohexane-1,2-dione acylhydrolase (decyclizing): iolD (CVE23_04230).
* 5-Deoxy-D-glucuronate <=> 2-Deoxy-5-keto-D-gluconic acid (R08503, EC 5.3.1.30). Catalysed by 5-deoxy-glucuronate isomerase: iolB (CVE23_04310).
* 2-Deoxy-5-keto-D-gluconic acid <=> 2-Deoxy-5-keto-D-gluconic acid 6-phosphate. 2-Deoxy-5-keto-D-gluconic acid + ATP <=> 2-Deoxy-5-keto-D-gluconic acid 6-phosphate + ADP (R05661, EC 2.7.1.92). Catalysed by 5-dehydro-2-deoxygluconokinase: iolC (CVE23_04300).
* Benzoyl phosphate <=> Benzoate. Benzoyl phosphate + H2O <=> Benzoate + Orthophosphate (R01421, EC 3.6.1.7). Catalysed by acylphosphatase: CVE23_15935.
* D-Glucuronate <=> D-Fructuronate (R01482, EC 5.3.1.12). Catalysed by glucuronate isomerase: CVE23_03355.
* Pyridoxamine <=> Pyridoxal. Pyridoxamine + H2O + Oxygen <=> Pyridoxal + Ammonia + Hydrogen peroxide (R01710, EC 1.4.3.5). Catalysed by pyridoxamine 5'-phosphate oxidase: pdxH (CVE23_13235).
* Pyridoxine <=> Pyridoxal. Pyridoxine + Oxygen <=> Pyridoxal + Hydrogen peroxide (R01711, EC 1.4.3.5). Catalysed by pyridoxamine 5'-phosphate oxidase: pdxH.
* L-Homoserine <=> O-Phospho-L-homoserine. ATP + L-Homoserine <=> ADP + O-Phospho-L-homoserine (R01771, EC 2.7.1.39). Catalysed by homoserine kinase: CVE23_19260.
* O-Phospho-L-homoserine <=> L-Threonine. O-Phospho-L-homoserine + H2O <=> L-Threonine + Orthophosphate (R01466, EC 4.2.3.1). Catalysed by threonine synthase: CVE23_19255.
* L-Homoserine <=> L-Aspartate 4-semialdehyde. L-Homoserine + NAD+ <=> L-Aspartate 4-semialdehyde + NADH + H+ (R01773, EC 1.1.1.3). Catalysed by bifunctional aspartokinase / homoserine dehydrogenase 1: CVE23_19265; bifunctional aspartokinase / homoserine dehydrogenase 2: metL.
* L-Homoserine <=> L-Aspartate 4-semialdehyde. L-Homoserine + NADP+ <=> L-Aspartate 4-semialdehyde + NADPH + H+ (R01775, EC 1.1.1.3). Catalysed by bifunctional aspartokinase / homoserine dehydrogenase 1: CVE23_19265; bifunctional aspartokinase / homoserine dehydrogenase 2: metL.
* L-Homoserine <=> O-Succinyl-L-homoserine. Succinyl-CoA + L-Homoserine <=> CoA + O-Succinyl-L-homoserine (R01777, EC 2.3.1.46). Catalysed by homoserine O-acetyltransferase/O-succinyltransferase: CVE23_02120; homoserine O-succinyltransferase/O-acetyltransferase: CVE23_20030.
* Pectin <=> Pectate. Pectin + n H2O <=> n Methanol + Pectate (R02362, EC 3.1.1.11). Catalysed by pectinesterase: CVE23_09410, CVE23_16465.
* Pectate <=> Digalacturonate. Pectate + H2O <=> Digalacturonate + Pectate (R02360, EC 3.2.1.15). Catalysed by polygalacturonase: CVE23_06210.
* Pectate <=> 4-(4-Deoxy-alpha-D-gluc-4-enuronosyl)-D-galacturonate. Pectate <=> 4-(4-Deoxy-alpha-D-gluc-4-enuronosyl)-D-galacturonate + Pectate (R02361, EC 4.2.2.2, 4.2.2.9). Catalysed by pectate lyase: CVE23_16445, CVE23_16450, CVE23_16455, CVE23_20470, CVE23_20475; pectate disaccharide-lyase: CVE23_11925; pectate disaccharide-lyase: CVE23_22315.
* 4-(4-Deoxy-alpha-D-gluc-4-enuronosyl)-D-galacturonate <=> 5-Dehydro-4-deoxy-D-glucuronate. 4-(4-Deoxy-alpha-D-gluc-4-enuronosyl)-D-galacturonate <=> 2 5-Dehydro-4-deoxy-D-glucuronate (R04382, EC 4.2.2.6). Catalysed by oligogalacturonide lyase: CVE23_12035.
* L-Rhamnose <=> L-Rhamnulose (R02437, EC 5.3.1.14). Catalysed by L-rhamnose isomerase: CVE23_02435.
* L-Rhamnulose <=> L-Rhamnulose 1-phosphate. ATP + L-Rhamnulose <=> ADP + L-Rhamnulose 1-phosphate (R03014, EC 2.7.1.5). Catalysed by rhamnulokinase: CVE23_02440.
* L-Rhamnulose 1-phosphate <=> (S)-Lactaldehyde + Glycerone phosphate. L-Rhamnulose 1-phosphate <=> Glycerone phosphate + (S)-Lactaldehyde (R02263, EC 4.1.2.19). Catalysed by rhamnulose-1-phosphate aldolase: CVE23_02430.
* D-Mannonate <=> D-Fructuronate. D-Mannonate + NAD+ <=> D-Fructuronate + NADH + H+ (R02454, EC 1.1.1.57). Catalysed by fructuronate reductase: CVE23_04095.
* 4-Hydroxyphenylacetate <=> 3,4-Dihydroxyphenylacetate. 4-Hydroxyphenylacetate + Oxygen + NADH + H+ <=> 3,4-Dihydroxyphenylacetate + NAD+ + H2O (R02698, EC 1.14.14.9). Catalysed by 4-hydroxyphenylacetate 3-monooxygenase: CVE23_18605.
* N-Succinyl-LL-2,6-diaminoheptanedioate <=> LL-2,6-Diaminoheptanedioate. N-Succinyl-LL-2,6-diaminoheptanedioate + H2O <=> Succinate + LL-2,6-Diaminoheptanedioate (R02734, EC 3.5.1.18). Catalysed by succinyl-diaminopimelate desuccinylase: dapE (CVE23_06495).
* LL-2,6-Diaminoheptanedioate <=> meso-2,6-Diaminoheptanedioate (R02735, EC 5.1.1.7). Catalysed by diaminopimelate epimerase: CVE23_20875.
* meso-2,6-Diaminoheptanedioate <=> L-Lysine. meso-2,6-Diaminoheptanedioate <=> L-Lysine + CO2 (R00451, EC 4.1.1.20). Catalysed by diaminopimelate decarboxylase: lysA (CVE23_00590), CVE23_08410, CVE23_18170.
* Oxamate + Carbamoyl phosphate <=> Oxalureate. Carbamoyl phosphate + Oxamate <=> Orthophosphate + Oxalureate (R02937, EC 2.1.3.5). Catalysed by oxamate carbamoyltransferase: CVE23_17430.
* D-Fructose <=> D-Fructose 1-phosphate. Protein N(pi)-phospho-L-histidine + D-Fructose <=> Protein histidine + D-Fructose 1-phosphate (R03232, EC 2.7.1.202). Catalysed by fructose PTS system EIIBC or EIIC component: CVE23_09635.
* 2-Carboxy-2,5-dihydro-5-oxofuran-2-acetate <=> 3-Carboxy-cis,cis-muconate (R03307, EC 5.5.1.2). Catalysed by 3-carboxy-cis,cis-muconate cycloisomerase: CVE23_00090.
* 2-Carboxy-2,5-dihydro-5-oxofuran-2-acetate <=> 2-Oxo-2,3-dihydrofuran-5-acetate. 2-Carboxy-2,5-dihydro-5-oxofuran-2-acetate <=> 2-Oxo-2,3-dihydrofuran-5-acetate + CO2 (R03470, EC 4.1.1.44). Catalysed by 4-carboxymuconolactone decarboxylase: CVE23_15275.
* D-Allose <=> D-Allose 6-phosphate. ATP + D-Allose <=> ADP + D-Allose 6-phosphate (R03576, EC 2.7.1.55). Catalysed by allose kinase: CVE23_02300.
* D-Allose 6-phosphate <=> D-Allulose 6-phosphate (R09030, EC 5.3.1.6). Catalysed by ribose 5-phosphate isomerase B: CVE23_10595.
* D-Allulose 6-phosphate <=> D-Fructose 6-phosphate (R09031, EC 5.1.3.-). Catalysed by D-allulose-6-phosphate 3-epimerase: CVE23_02295.
* 7-Methyl-3-oxo-6-octenoyl-CoA <=> 5-Methylhex-4-enoyl-CoA + Acetyl-CoA. 7-Methyl-3-oxo-6-octenoyl-CoA + CoA <=> 5-Methylhex-4-enoyl-CoA + Acetyl-CoA (R08091, EC 2.3.1.16). Catalysed by acetyl-CoA acyltransferase: CVE23_01055, CVE23_15010.
* (2E)-5-Methylhexa-2,4-dienoyl-CoA <=> 3-Hydroxy-5-methylhex-4-enoyl-CoA. (2E)-5-Methylhexa-2,4-dienoyl-CoA + H2O <=> 3-Hydroxy-5-methylhex-4-enoyl-CoA (R08093, EC 4.2.1.17). Catalysed by 3-hydroxyacyl-CoA dehydrogenase / enoyl-CoA hydratase / 3-hydroxybutyryl-CoA epimerase: CVE23_15005; 3-hydroxyacyl-CoA dehydrogenase / enoyl-CoA hydratase / 3-hydroxybutyryl-CoA epimerase / enoyl-CoA isomerase: CVE23_01060.
* 3-Hydroxy-5-methylhex-4-enoyl-CoA <=> 5-Methyl-3-oxo-4-hexenoyl-CoA. 3-Hydroxy-5-methylhex-4-enoyl-CoA + NAD+ <=> 5-Methyl-3-oxo-4-hexenoyl-CoA + NADH + H+ (R08094, EC 1.1.1.35). Catalysed by 3-hydroxyacyl-CoA dehydrogenase / enoyl-CoA hydratase / 3-hydroxybutyryl-CoA epimerase: CVE23_15005; 3-hydroxyacyl-CoA dehydrogenase / enoyl-CoA hydratase / 3-hydroxybutyryl-CoA epimerase / enoyl-CoA isomerase: CVE23_01060.
* 5-Methyl-3-oxo-4-hexenoyl-CoA <=> 3-Methylcrotonyl-CoA. 5-Methyl-3-oxo-4-hexenoyl-CoA + CoA <=> 3-Methylcrotonyl-CoA + Acetyl-CoA (R08095, EC 2.3.1.16). Catalysed by acetyl-CoA acyltransferase: CVE23_01055, CVE23_15010.
* O-Phospho-L-serine <=> 3-Phosphonooxypyruvate. O-Phospho-L-serine + 2-Oxoglutarate <=> 3-Phosphonooxypyruvate + L-Glutamate (R04173, EC 2.6.1.52). Catalysed by phosphoserine aminotransferase: CVE23_00110, CVE23_10065.
* 2,3,4,5-Tetrahydrodipicolinate <=> (2S,4S)-4-Hydroxy-2,3,4,5-tetrahydrodipicolinate. 2,3,4,5-Tetrahydrodipicolinate + NAD+ + H2O <=> (2S,4S)-4-Hydroxy-2,3,4,5-tetrahydrodipicolinate + NADH + H+ (R04198, EC 1.17.1.8). Catalysed by 4-hydroxy-tetrahydrodipicolinate reductase: CVE23_19160.
* 2,3,4,5-Tetrahydrodipicolinate <=> (2S,4S)-4-Hydroxy-2,3,4,5-tetrahydrodipicolinate. 2,3,4,5-Tetrahydrodipicolinate + NADP+ + H2O <=> (2S,4S)-4-Hydroxy-2,3,4,5-tetrahydrodipicolinate + NADPH + H+ (R04199, EC 1.17.1.8). Catalysed by 4-hydroxy-tetrahydrodipicolinate reductase: CVE23_19160.
* Protoanemonin <=> cis-Acetylacrylate. Protoanemonin + H2O <=> cis-Acetylacrylate (R05510, EC 3.1.1.45). Catalysed by carboxymethylenebutenolidase: CVE23_00940.
* 2,3,4,5-Tetrahydrodipicolinate <=> N-Succinyl-2-L-amino-6-oxoheptanedioate. Succinyl-CoA + 2,3,4,5-Tetrahydrodipicolinate + H2O <=> CoA + N-Succinyl-2-L-amino-6-oxoheptanedioate (R04365, EC 2.3.1.117). Catalysed by 2,3,4,5-tetrahydropyridine-2,6-dicarboxylate N-succinyltransferase: dapD (CVE23_05360).
* N-Succinyl-LL-2,6-diaminoheptanedioate <=> N-Succinyl-2-L-amino-6-oxoheptanedioate. N-Succinyl-LL-2,6-diaminoheptanedioate + 2-Oxoglutarate <=> N-Succinyl-2-L-amino-6-oxoheptanedioate + L-Glutamate (R04475, EC 2.6.1.17). Catalysed by acetylornithine/N-succinyldiaminopimelate aminotransferase: CVE23_20420.
* cis-4-Carboxymethylenebut-2-en-4-olide <=> 2-Maleylacetate. cis-4-Carboxymethylenebut-2-en-4-olide + H2O <=> 2-Maleylacetate (R03893, EC 3.1.1.45). Catalysed by carboxymethylenebutenolidase: CVE23_00940.
* trans-3-Chloro-2-propene-1-ol <=> trans-3-Chloroallyl aldehyde. trans-3-Chloro-2-propene-1-ol + NAD+ <=> trans-3-Chloroallyl aldehyde + NADH + H+ (R05233, EC 1.1.1.1). Catalysed by S-(hydroxymethyl)glutathione dehydrogenase / alcohol dehydrogenase: CVE23_09720; acetaldehyde dehydrogenase / alcohol dehydrogenase: CVE23_10905; alcohol dehydrogenase: CVE23_12525.
* cis-3-Chloro-2-propene-1-ol <=> cis-3-Chloroallyl aldehyde. cis-3-Chloro-2-propene-1-ol + NAD+ <=> cis-3-Chloroallyl aldehyde + NADH + H+ (R05234, EC 1.1.1.1). Catalysed by S-(hydroxymethyl)glutathione dehydrogenase / alcohol dehydrogenase: CVE23_09720; acetaldehyde dehydrogenase / alcohol dehydrogenase: CVE23_10905; alcohol dehydrogenase: CVE23_12525.
* Benzoylacetyl-CoA <=> Benzoyl-CoA. Benzoylacetyl-CoA + CoA <=> Benzoyl-CoA + Acetyl-CoA (R05506, EC 2.3.1.16). Catalysed by acetyl-CoA acyltransferase: CVE23_01055, CVE23_15010.
* cis-2-Chloro-4-carboxymethylenebut-2-en-1,4-olide <=> 2-Chloromaleylacetate. cis-2-Chloro-4-carboxymethylenebut-2-en-1,4-olide + H2O <=> 2-Chloromaleylacetate (R05511, EC 3.1.1.45). Catalysed by carboxymethylenebutenolidase: CVE23_00940.
* trans-4-Carboxymethylenebut-2-en-4-olide <=> 2-Maleylacetate. trans-4-Carboxymethylenebut-2-en-4-olide + H2O <=> 2-Maleylacetate (R06838, EC 3.1.1.45). Catalysed by carboxymethylenebutenolidase: CVE23_00940.
* Urea-1-carboxylate <=> CO2. Urea-1-carboxylate + H2O <=> 2 CO2 + 2 Ammonia (R00005, EC 3.5.1.54). Catalysed by allophanate hydrolase: atzF (CVE23_17460).
* D-Mannonate <=> 2-Dehydro-3-deoxy-D-gluconate. D-Mannonate <=> 2-Dehydro-3-deoxy-D-gluconate + H2O (R05606, EC 4.2.1.8). Catalysed by mannonate dehydratase: uxuA (CVE23_21845).
* 2,5-Dichloro-carboxymethylenebut-2-en-4-olide <=> 2,5-Dichloro-4-oxohex-2-enedioate. 2,5-Dichloro-carboxymethylenebut-2-en-4-olide + H2O <=> 2,5-Dichloro-4-oxohex-2-enedioate (R06835, EC 3.1.1.45). Catalysed by carboxymethylenebutenolidase: CVE23_00940.
* 1-Hydroxymethylnaphthalene <=> 1-Naphthaldehyde. 1-Hydroxymethylnaphthalene + NAD+ <=> 1-Naphthaldehyde + NADH + H+ (R06917, EC 1.1.1.1). Catalysed by S-(hydroxymethyl)glutathione dehydrogenase / alcohol dehydrogenase: CVE23_09720; acetaldehyde dehydrogenase / alcohol dehydrogenase: CVE23_10905; alcohol dehydrogenase: CVE23_12525.
* (2-Naphthyl)methanol <=> 2-Naphthaldehyde. (2-Naphthyl)methanol + NAD+ <=> 2-Naphthaldehyde + NADH + H+ (R06927, EC 1.1.1.1). Catalysed by S-(hydroxymethyl)glutathione dehydrogenase / alcohol dehydrogenase: CVE23_09720; acetaldehyde dehydrogenase / alcohol dehydrogenase: CVE23_10905; alcohol dehydrogenase: CVE23_12525.
* Phenylacetonitrile <=> Phenylacetic acid. Phenylacetonitrile + 2 H2O <=> Phenylacetic acid + Ammonia (R07855, EC 3.5.5.1). Catalysed by nitrilase: CVE23_10355.
* Benzonitrile <=> Benzoate. Benzonitrile + 2 H2O <=> Benzoate + Ammonia (R05591, EC 3.5.5.1). Catalysed by nitrilase: CVE23_10355.
* Trinitrotoluene <=> 4-Hydroxylamino-2,6-dinitrotoluene. Trinitrotoluene + 2 NADPH + 2 H+ <=> 4-Hydroxylamino-2,6-dinitrotoluene + 2 NADP+ + H2O (R08014, EC 1.-.-.-). Catalysed by nitroreductase: CVE23_09840; N-ethylmaleimide reductase: CVE23_04535.
* 2,4-Diamino-6-nitrotoluene <=> 2,4-Diamino-6-hydroxylaminotoluene (R08034, EC 1.12.99.6). Catalysed by hydrogenase large subunit: CVE23_14665; hydrogenase small subunit: CVE23_14680.
* Trinitrotoluene <=> 4-Hydroxylamino-2,6-dinitrotoluene. Trinitrotoluene + 2 NADH + 2 H+ <=> 4-Hydroxylamino-2,6-dinitrotoluene + 2 NAD+ + H2O (R08017, EC 1.-.-.-). Catalysed by nitroreductase: CVE23_09840; N-ethylmaleimide reductase: CVE23_04535.
* Trinitrotoluene <=> 2-Hydroxylamino-4,6-dinitrotoluene. Trinitrotoluene + 2 NADH + 2 H+ <=> 2-Hydroxylamino-4,6-dinitrotoluene + 2 NAD+ + H2O (R08042, EC 1.-.-.-). Catalysed by nitroreductase: CVE23_09840; N-ethylmaleimide reductase: CVE23_04535.
* 5-Fluoromuconolactone <=> 2-Maleylacetate. 5-Fluoromuconolactone + H2O <=> 2-Maleylacetate + Hydrofluoric acid (R08120, EC 3.1.1.45). Catalysed by carboxymethylenebutenolidase: CVE23_00940.
* 4-Fluoromuconolactone <=> 2-Maleylacetate. 4-Fluoromuconolactone + H2O <=> 2-Maleylacetate + Hydrofluoric acid (R08121, EC 3.1.1.45). Catalysed by carboxymethylenebutenolidase: CVE23_00940.
* L-Fucose <=> L-Fucono-1,5-lactone. L-Fucose + NAD+ <=> L-Fucono-1,5-lactone + NADH + H+ (R08926, EC 1.1.1.122). Catalysed by D-threo-aldose 1-dehydrogenase: CVE23_05930.
* 2,3,5-Trichlorodienelactone <=> 2,3,5-Trichloromaleylacetate. 2,3,5-Trichlorodienelactone + H2O <=> 2,3,5-Trichloromaleylacetate (R09136, EC 3.1.1.45). Catalysed by carboxymethylenebutenolidase: CVE23_00940.
* 3-Chloro-2-methyldienelactone <=> 3-Chloro-2-methylmaleylacetate. 3-Chloro-2-methyldienelactone + H2O <=> 3-Chloro-2-methylmaleylacetate (R09220, EC 3.1.1.45). Catalysed by carboxymethylenebutenolidase: CVE23_00940.
* 2-Chloro-5-methyl-cis-dienelactone <=> 2-Chloro-5-methylmaleylacetate. 2-Chloro-5-methyl-cis-dienelactone + H2O <=> 2-Chloro-5-methylmaleylacetate (R09222, EC 3.1.1.45). Catalysed by carboxymethylenebutenolidase: CVE23_00940.
* 1D-chiro-Inositol <=> 1-Keto-D-chiro-inositol. 1D-chiro-Inositol + NAD+ <=> 1-Keto-D-chiro-inositol + NADH + H+ (R09951, EC 1.1.1.369). Catalysed by myo-inositol 2-dehydrogenase / D-chiro-inositol 1-dehydrogenase: iolG.
* Methanesulfonic acid <=> Sulfite. Methanesulfonic acid + Reduced FMN + Oxygen <=> FMN + Sulfite + H2O + Formaldehyde (R10206, EC 1.14.14.34, 1.14.14.5). Catalysed by FMN reductase: CVE23_13605; alkanesulfonate monooxygenase: ssuD (CVE23_13615).
* Oxamate <=> Ammonia + Oxalate. Oxamate + H2O <=> Oxalate + Ammonia (R11617, EC 3.5.1.126). Catalysed by oxamate amidohydrolase: CVE23_17420.
* 3,24-Dioxocholest-4-en-26-oyl-CoA <=> 3-Oxochol-4-en-24-oyl-CoA. 3,24-Dioxocholest-4-en-26-oyl-CoA + CoA <=> 3-Oxochol-4-en-24-oyl-CoA + Propanoyl-CoA (R13467, EC 2.3.1.16). Catalysed by acetyl-CoA acyltransferase: CVE23_01055, CVE23_15010.
* 3,22-Dioxochol-4-en-24-oyl-CoA <=> 3-Oxopregnene-20-carboxyl-CoA. 3,22-Dioxochol-4-en-24-oyl-CoA + CoA <=> 3-Oxopregnene-20-carboxyl-CoA + Acetyl-CoA (R13471, EC 2.3.1.16). Catalysed by acetyl-CoA acyltransferase: CVE23_01055, CVE23_15010.
* 3-[(3aS,4S,5R,7aS)-5-Hydroxy-7a-methyl-1-oxooctahydro-1H-inden-4-yl]-3-oxopropanoyl-CoA <=> (3aS,4S,5R,7aS)-5-Hydroxy-7a-methyl-1-oxooctahydro-1H-indene-4-carboxyl-CoA + Acetyl-CoA. 3-[(3aS,4S,5R,7aS)-5-Hydroxy-7a-methyl-1-oxooctahydro-1H-inden-4-yl]-3-oxopropanoyl-CoA + CoA <=> (3aS,4S,5R,7aS)-5-Hydroxy-7a-methyl-1-oxooctahydro-1H-indene-4-carboxyl-CoA + Acetyl-CoA (R13479, EC 2.3.1.16). Catalysed by acetyl-CoA acyltransferase: CVE23_01055, CVE23_15010.
* 9-Carboxy-6-methyl-3,7-dioxononanoyl-CoA <=> 7-Carboxy-4-methyl-5-oxoheptanoyl-CoA. 9-Carboxy-6-methyl-3,7-dioxononanoyl-CoA + CoA <=> 7-Carboxy-4-methyl-5-oxoheptanoyl-CoA + Acetyl-CoA (R13483, EC 2.3.1.16). Catalysed by acetyl-CoA acyltransferase: CVE23_01055, CVE23_15010.
* Guanidine <=> Carboxyguanidine. ATP + Guanidine + HCO3- <=> ADP + Orthophosphate + Carboxyguanidine (R13626, EC 6.3.4.26). Catalysed by urea/guanidine carboxylase: uca (CVE23_00310).
* Carboxyguanidine <=> Urea-1-carboxylate. Carboxyguanidine + H2O <=> Urea-1-carboxylate + Ammonia (R13628, EC 3.5.1.140). Catalysed by carboxyguanidine deiminase: CVE23_00320; carboxyguanidine deiminase: CVE23_00315.

[Other genes on the map]
* CVE23_11915: 5-dehydro-4-deoxy-D-glucuronate isomerase [K01815; EC 5.3.1.17]
* fdx (CVE23_16355): ISC system 2Fe-2S type ferredoxin [K04755]
* CVE23_11910: cupin domain-containing protein [K26933; EC 4.2.99.25]

[Modules complete in this genome]
* Pentose phosphate pathway (Pentose phosphate cycle) (M00004)
* Pentose phosphate pathway, oxidative phase, glucose-6P => ribulose-5P (M00006)
* Pentose phosphate pathway, non-oxidative phase, fructose-6P => ribose-5P (M00007)
* Assimilatory sulfate reduction, sulfate => H2S (M00176)
* Assimilatory nitrate reduction, nitrate => ammonia (M00531)
* Galacturonate degradation, bacteria, galacturonate => pyruvate + glyceraldehyde-3P (M00631)
* Phosphate acetyltransferase-acetate kinase pathway, acetyl-CoA => acetate (M00579)
* CAM (Crassulacean acid metabolism), dark (M00168)
* Nitrogen fixation, nitrogen => ammonia (M00175)
